Terpenoid backbone biosynthesis in Blautia wexlerae AGR2146
Subsystem of AGORA2 Blautia wexlerae AGR2146, a genome-scale metabolic model of Blautia wexlerae AGR2146, version 2.01. It holds 14 reactions and 9 genes.

reaction | equation | compartment | EC | gene rule | PMID
1-deoxy-D-xylulose 5-phosphate synthase | Glyceraldehyde 3-phosphate + H+ + Pyruvate => CO2 + 1-deoxy-D-xylulose 5-phosphate | cytosol | 4.1.3.37 | G599_RS0102540 | -
1-deoxy-D-xylulose reductoisomerase, reversible | 1-deoxy-D-xylulose 5-phosphate + H+ + NADPH <=> 2-C-methyl-D-erythritol 4-phosphate + NADP+ | cytosol | 1.1.1.267 | G599_RS0103305 | -
2-C-methyl-D-erythritol 4-phosphate cytidylyltransferase | 2-C-methyl-D-erythritol 4-phosphate + CTP + H+ => 4-(cytidine 5-diphospho)-2-C-methyl-D-erythritol + Diphosphate | cytosol | 2.7.7.60 | G599_RS0114100 | -
4-(cytidine 5-diphospho)-2-C-methyl-D-erythritol kinase | 4-(cytidine 5-diphospho)-2-C-methyl-D-erythritol + ATP => 2-phospho-4-(cytidine 5-diphospho)-2-C-methyl-D-erythritol + ADP + H+ | cytosol | 2.7.1.148 | G599_RS0109650 | -
2-C-methyl-D-erythritol 2,4-cyclodiphosphate synthase | 2-phospho-4-(cytidine 5-diphospho)-2-C-methyl-D-erythritol => 2-C-methyl-D-erythritol 2,4-cyclodiphosphate + CMP | cytosol | 4.6.1.12 | G599_RS0102035 | -
2C-methyl-D-erythritol 2,4 cyclodiphosphate dehydratase | 2-C-methyl-D-erythritol 2,4-cyclodiphosphate + NADH => 1-hydroxy-2-methyl-2-(E)-butenyl 4-diphosphate + H2O + NAD+ | cytosol | 1.17.7.1 | G599_RS0106255 | -
1-hydroxy-2-methyl-2-(E)-butenyl 4-diphosphate reductase (dmpp) | 1-hydroxy-2-methyl-2-(E)-butenyl 4-diphosphate + H+ + NADH => Dimethylallyl diphosphate + H2O + NAD+ | cytosol | 1.17.1.2 | G599_RS0111500 or G599_RS0111495 | -
4-hydroxy-3-methylbut-2-enyl diphosphate reductase (NADP), reversible | 1-hydroxy-2-methyl-2-(E)-butenyl 4-diphosphate + H+ + NADPH <=> Dimethylallyl diphosphate + H2O + NADP+ | cytosol | 1.17.1.2 | G599_RS0111495 or G599_RS0111500 | -
1-hydroxy-2-methyl-2-(E)-butenyl 4-diphosphate reductase (ipdp) | 1-hydroxy-2-methyl-2-(E)-butenyl 4-diphosphate + H+ + NADH => H2O + Isopentenyl diphosphate + NAD+ | cytosol | 1.17.1.2 | G599_RS0111500 or G599_RS0111495 | -
geranylgeranyltranstransferase | 2-trans,6-trans,10-trans-geranylgeranyl diphosphate(3-) + Isopentenyl diphosphate => all-trans-Pentaprenyl diphosphate + Diphosphate | cytosol | 2.5.1.81 | G599_RS0113720 | -
trans-pentaprenyltranstransferase | Isopentenyl diphosphate + all-trans-Pentaprenyl diphosphate => all-trans-Hexaprenyl diphosphate + Diphosphate | cytosol | 2.5.1.90 | G599_RS0113720 | -
trans-hexaprenyltranstransferase | all-trans-Hexaprenyl diphosphate + Isopentenyl diphosphate => all-trans-Heptaprenyl diphosphate + Diphosphate | cytosol | 2.5.1.30 | unknown gene and G599_RS0113720 | -
all-trans-Heptaprenyltransferase | all-trans-Heptaprenyl diphosphate + Isopentenyl diphosphate => all-trans-Octaprenyl diphosphate + Diphosphate | cytosol | 2.5.1.90 | - | -
isopentenyl-diphosphateNAD(P)+ oxidoreductase | 1-hydroxy-2-methyl-2-(E)-butenyl 4-diphosphate + H+ + NADPH => H2O + Isopentenyl diphosphate + NADP+ | cytosol | 1.17.1.2 | G599_RS0111495 or G599_RS0111500 | -